Peptidoglycan biosynthesis - Rickettsia typhi Wilmington
KEGG pathway rty00550
Organism: Rickettsia typhi Wilmington (Prokaryotes > Bacteria > Alphaproteobacteria > Rickettsia)
Projected from a reference pathway through KEGG orthologs, so not all of it need apply to this organism.
Class: Metabolism > Glycan biosynthesis and metabolism

Peptidoglycan is a macromolecule made of long aminosugar strands cross-linked by short peptides. It forms the cell wall in bacteria surrounding the cytoplasmic membrane. The glycan strands are typically comprised of repeating N-acetylglucosamine (GlcNAc) and N-acetylmuramic acid (MurNAc) disaccharides. Each MurNAc is linked to a peptide of three to five amino acid residues. Disaccharide subunits are first assembled on the cytoplasmic side of the bacterial membrane on a polyisoprenoid anchor (lipid I and II). Polymerization of disaccharide subunits by transglycosylases and cross-linking of glycan strands by transpeptidases occur on the other side of the membrane. Bacterial cell wall biosynthesis inhibitors form a major class of antibiotics.

## Reactions
* UDP-N-acetyl-alpha-D-glucosamine => UDP-N-acetyl-3-(1-carboxyvinyl)-D-glucosamine. Phosphoenolpyruvate + UDP-N-acetyl-alpha-D-glucosamine <=> UDP-N-acetyl-3-(1-carboxyvinyl)-D-glucosamine + Orthophosphate (R00660, EC 2.5.1.7). Catalysed by UDP-N-acetylglucosamine 1-carboxyvinyltransferase: murA (RT0568).
* UDP-N-acetyl-3-(1-carboxyvinyl)-D-glucosamine => UDP-N-acetylmuramate. UDP-N-acetylmuramate + NAD+ <=> UDP-N-acetyl-3-(1-carboxyvinyl)-D-glucosamine + NADH + H+ (R03191, EC 1.3.1.98). Catalysed by UDP-N-acetylmuramate dehydrogenase: murB (RT0240).
* UDP-N-acetylmuramate => UDP-N-acetylmuramoyl-L-alanine. ATP + UDP-N-acetylmuramate + L-Alanine <=> ADP + Orthophosphate + UDP-N-acetylmuramoyl-L-alanine (R03193, EC 6.3.2.8). Catalysed by UDP-N-acetylmuramate--alanine ligase: murC (RT0239).
* UDP-N-acetylmuramoyl-L-alanine => UDP-N-acetylmuramoyl-L-alanyl-D-glutamate. ATP + UDP-N-acetylmuramoyl-L-alanine + D-Glutamate <=> ADP + Orthophosphate + UDP-N-acetylmuramoyl-L-alanyl-D-glutamate (R02783, EC 6.3.2.9). Catalysed by UDP-N-acetylmuramoylalanine--D-glutamate ligase: murD (RT0396).
* UDP-N-acetylmuramoyl-L-alanyl-gamma-D-glutamyl-L-lysine + D-Alanyl-D-alanine => UDPMurNAc(oyl-L-Ala-D-gamma-Glu-L-Lys-D-Ala-D-Ala). ATP + UDP-N-acetylmuramoyl-L-alanyl-gamma-D-glutamyl-L-lysine + D-Alanyl-D-alanine <=> ADP + Orthophosphate + UDPMurNAc(oyl-L-Ala-D-gamma-Glu-L-Lys-D-Ala-D-Ala) (R04573, EC 6.3.2.10). Catalysed by UDP-N-acetylmuramoyl-tripeptide--D-alanyl-D-alanine ligase: murF (RT0584).
* UDPMurNAc(oyl-L-Ala-D-gamma-Glu-L-Lys-D-Ala-D-Ala) + di-trans,poly-cis-Undecaprenyl phosphate => MurAc(oyl-L-Ala-D-gamma-Glu-L-Lys-D-Ala-D-Ala)-diphospho-undecaprenol. UDPMurNAc(oyl-L-Ala-D-gamma-Glu-L-Lys-D-Ala-D-Ala) + di-trans,poly-cis-Undecaprenyl phosphate <=> UMP + MurAc(oyl-L-Ala-D-gamma-Glu-L-Lys-D-Ala-D-Ala)-diphospho-undecaprenol (R05629, EC 2.7.8.13). Catalysed by phospho-N-acetylmuramoyl-pentapeptide-transferase: mraY (RT0583).
* MurAc(oyl-L-Ala-D-gamma-Glu-L-Lys-D-Ala-D-Ala)-diphospho-undecaprenol => Undecaprenyl-diphospho-N-acetylmuramoyl-(N-acetylglucosamine)-L-alanyl-gamma-D-glutamyl-L-lysyl-D-alanyl-D-alanine. MurAc(oyl-L-Ala-D-gamma-Glu-L-Lys-D-Ala-D-Ala)-diphospho-undecaprenol + UDP-N-acetyl-alpha-D-glucosamine <=> Undecaprenyl-diphospho-N-acetylmuramoyl-(N-acetylglucosamine)-L-alanyl-gamma-D-glutamyl-L-lysyl-D-alanyl-D-alanine + UDP (R05662, EC 2.4.1.227). Catalysed by UDP-N-acetylglucosamine--N-acetylmuramyl-(pentapeptide) pyrophosphoryl-undecaprenol N-acetylglucosamine transferase: murG (RT0398).
* UDP-N-acetylmuramoyl-L-alanyl-D-glutamate => UDP-N-acetylmuramoyl-L-alanyl-gamma-D-glutamyl-meso-2,6-diaminopimelate. ATP + UDP-N-acetylmuramoyl-L-alanyl-D-glutamate + meso-2,6-Diaminoheptanedioate <=> ADP + Orthophosphate + UDP-N-acetylmuramoyl-L-alanyl-gamma-D-glutamyl-meso-2,6-diaminopimelate (R02788, EC 6.3.2.13). Catalysed by UDP-N-acetylmuramoyl-L-alanyl-D-glutamate--2,6-diaminopimelate ligase: murE (RT0585).
* UDP-N-acetylmuramoyl-L-alanyl-gamma-D-glutamyl-meso-2,6-diaminopimelate + D-Alanyl-D-alanine => UDP-N-acetylmuramoyl-L-alanyl-D-glutamyl-6-carboxy-L-lysyl-D-alanyl-D-alanine. ATP + UDP-N-acetylmuramoyl-L-alanyl-gamma-D-glutamyl-meso-2,6-diaminopimelate + D-Alanyl-D-alanine <=> ADP + Orthophosphate + UDP-N-acetylmuramoyl-L-alanyl-D-glutamyl-6-carboxy-L-lysyl-D-alanyl-D-alanine (R04617, EC 6.3.2.10). Catalysed by UDP-N-acetylmuramoyl-tripeptide--D-alanyl-D-alanine ligase: murF.
* UDP-N-acetylmuramoyl-L-alanyl-D-glutamyl-6-carboxy-L-lysyl-D-alanyl-D-alanine + di-trans,poly-cis-Undecaprenyl phosphate => Undecaprenyl-diphospho-N-acetylmuramoyl-L-alanyl-D-glutamyl-meso-2,6-diaminopimeloyl-D-alanyl-D-alanine. UDP-N-acetylmuramoyl-L-alanyl-D-glutamyl-6-carboxy-L-lysyl-D-alanyl-D-alanine + di-trans,poly-cis-Undecaprenyl phosphate <=> UMP + Undecaprenyl-diphospho-N-acetylmuramoyl-L-alanyl-D-glutamyl-meso-2,6-diaminopimeloyl-D-alanyl-D-alanine (R05630, EC 2.7.8.13). Catalysed by phospho-N-acetylmuramoyl-pentapeptide-transferase: mraY.
* Undecaprenyl-diphospho-N-acetylmuramoyl-L-alanyl-D-glutamyl-meso-2,6-diaminopimeloyl-D-alanyl-D-alanine => Undecaprenyl-diphospho-N-acetylmuramoyl-(N-acetylglucosamine)-L-alanyl-D-glutamyl-meso-2,6-diaminopimeloyl-D-alanyl-D-alanine. Undecaprenyl-diphospho-N-acetylmuramoyl-L-alanyl-D-glutamyl-meso-2,6-diaminopimeloyl-D-alanyl-D-alanine + UDP-N-acetyl-alpha-D-glucosamine <=> Undecaprenyl-diphospho-N-acetylmuramoyl-(N-acetylglucosamine)-L-alanyl-D-glutamyl-meso-2,6-diaminopimeloyl-D-alanyl-D-alanine + UDP (R05032, EC 2.4.1.227). Catalysed by UDP-N-acetylglucosamine--N-acetylmuramyl-(pentapeptide) pyrophosphoryl-undecaprenol N-acetylglucosamine transferase: murG.
* UDP-N-acetyl-3-(1-carboxyvinyl)-D-glucosamine => UDP-N-acetylmuramate. UDP-N-acetylmuramate + NADP+ <=> UDP-N-acetyl-3-(1-carboxyvinyl)-D-glucosamine + NADPH + H+ (R03192, EC 1.3.1.98). Catalysed by UDP-N-acetylmuramate dehydrogenase: murB.
* D-Alanine <=> D-Alanyl-D-alanine. ATP + 2 D-Alanine <=> ADP + Orthophosphate + D-Alanyl-D-alanine (R01150, EC 6.3.2.4). Catalysed by D-alanine-D-alanine ligase: ddlB (RT0241).
* trans,trans-Farnesyl diphosphate => di-trans,poly-cis-Undecaprenyl diphosphate. trans,trans-Farnesyl diphosphate + 8 Isopentenyl diphosphate <=> di-trans,poly-cis-Undecaprenyl diphosphate + 8 Diphosphate (R06447, EC 2.5.1.31). Catalysed by undecaprenyl diphosphate synthase: uppS (RT0411).

## Other genes on the map
* mrcA (RT0794): penicillin-binding protein 1A [K05366; EC 2.4.99.28, 3.4.16.4]
* pbpC (RT0185): membrane carboxypeptidase/penicillin-binding protein PbpC [K05367; EC 2.4.99.28]
* ftsI1 (RT0553): cell division protein FtsI/penicillin-binding protein [K05515; EC 3.4.16.4]
* ftsI2 (RT0555): cell division protein FtsI/penicillin-binding protein [K03587; EC 3.4.16.4]
* dacF (RT0377): D-alanyl-D-alanine carboxypeptidase [K07258; EC 3.4.16.4]
